# Lipoic acid metabolism - Brachybacterium sp. P6-10-X1
KEGG pathway brx00785
Organism: Brachybacterium sp. P6-10-X1 (Prokaryotes > Bacteria > Actinomycetota > Brachybacterium)
Projected from a reference pathway through KEGG orthologs, so not all of it need apply to this organism.
Only part of this genome's gene assignments is listed here.
Class: Metabolism > Metabolism of cofactors and vitamins

## Pyruvate oxidation, pyruvate => acetyl-CoA (module M00307, complete in this genome)
Step 1: Pyruvate + Thiamin diphosphate => 2-(alpha-Hydroxyethyl)thiamine diphosphate. Pyruvate + Thiamin diphosphate <=> 2-(alpha-Hydroxyethyl)thiamine diphosphate + CO2 (R00014, EC 1.2.4.1). Catalysed by pyruvate dehydrogenase E1 component subunit alpha: BH708_06005; pyruvate dehydrogenase E1 component subunit beta: BH708_06010; pyruvate dehydrogenase E1 component: BH708_03805.
Step 2: 2-(alpha-Hydroxyethyl)thiamine diphosphate + Enzyme N6-(lipoyl)lysine <=> [Dihydrolipoyllysine-residue acetyltransferase] S-acetyldihydrolipoyllysine + Thiamin diphosphate (R03270, EC 1.2.4.1). Catalysed by pyruvate dehydrogenase E1 component subunit alpha: BH708_06005; pyruvate dehydrogenase E1 component subunit beta: BH708_06010; pyruvate dehydrogenase E1 component: BH708_03805.
Step 3: [Dihydrolipoyllysine-residue acetyltransferase] S-acetyldihydrolipoyllysine => Acetyl-CoA + Enzyme N6-(dihydrolipoyl)lysine. Acetyl-CoA + Enzyme N6-(dihydrolipoyl)lysine <=> CoA + [Dihydrolipoyllysine-residue acetyltransferase] S-acetyldihydrolipoyllysine (R02569, EC 2.3.1.12). Catalysed by pyruvate dehydrogenase E2 component (dihydrolipoyllysine-residue acetyltransferase): BH708_03660, BH708_06015.
Alternative to steps 1-3: Pyruvate => Acetyl-CoA. Pyruvate + CoA + NAD+ <=> Acetyl-CoA + CO2 + NADH + H+ (R00209, EC 1.2.1.104). Catalysed by pyruvate dehydrogenase E1 component subunit alpha: BH708_06005; pyruvate dehydrogenase E1 component subunit beta: BH708_06010; pyruvate dehydrogenase E1 component: BH708_03805; dihydrolipoyl dehydrogenase: BH708_03655; pyruvate dehydrogenase E2 component (dihydrolipoyllysine-residue acetyltransferase): BH708_03660, BH708_06015.
Step 4: Enzyme N6-(dihydrolipoyl)lysine <=> Enzyme N6-(lipoyl)lysine. Enzyme N6-(dihydrolipoyl)lysine + NAD+ <=> Enzyme N6-(lipoyl)lysine + NADH + H+ (R07618, EC 1.8.1.4). Catalysed by dihydrolipoyl dehydrogenase: BH708_03655.

## Glycine cleavage system (module M00621, complete in this genome)
Step 1: Glycine + Lipoylprotein <=> [Protein]-S8-aminomethyldihydrolipoyllysine + CO2 (R03425, EC 1.4.4.2). Catalysed by glycine cleavage system P protein (glycine dehydrogenase): BH708_00610.
Step 2: [Protein]-S8-aminomethyldihydrolipoyllysine + Tetrahydrofolate <=> Dihydrolipoylprotein + 5,10-Methylenetetrahydrofolate + Ammonia (R04125, EC 2.1.2.10). Catalysed by glycine cleavage system T protein (aminomethyltransferase): BH708_00600.
Step 3: Dihydrolipoylprotein <=> Lipoylprotein. Dihydrolipoylprotein + NAD+ <=> Lipoylprotein + NADH + H+ (R03815, EC 1.8.1.4). Catalysed by dihydrolipoyl dehydrogenase: BH708_03655.
Step 4: From the substrate of step 2: Glycine + Tetrahydrofolate => Ammonia + 5,10-Methylenetetrahydrofolate. Glycine + Tetrahydrofolate + NAD+ <=> 5,10-Methylenetetrahydrofolate + Ammonia + CO2 + NADH + H+ (R01221, EC 1.4.1.27). Catalysed by glycine cleavage system P protein (glycine dehydrogenase): BH708_00610; dihydrolipoyl dehydrogenase: BH708_03655; glycine cleavage system T protein (aminomethyltransferase): BH708_00600; glycine cleavage system H protein: BH708_00605.

## Further reactions
Links Enzyme N6-(dihydrolipoyl)lysine + 2-Methylpropanoyl-CoA and [Dihydrolipoyllysine-residue (2-methylpropanoyl)transferase] S-(2-methylpropanoyl)dihydrolipoyllysine. 2-Methylpropanoyl-CoA + Enzyme N6-(dihydrolipoyl)lysine <=> CoA + [Dihydrolipoyllysine-residue (2-methylpropanoyl)transferase] S-(2-methylpropanoyl)dihydrolipoyllysine (R02662, EC 2.3.1.168). Catalysed by 2-oxoisovalerate dehydrogenase E2 component (dihydrolipoyl transacylase): BH708_09305, BH708_13585.
Links Enzyme N6-(dihydrolipoyl)lysine + (S)-2-Methylbutanoyl-CoA and [Dihydrolipoyllysine-residue (2-methylpropanoyl)transferase] S-(2-methylbutanoyl)dihydrolipoyllysine. (S)-2-Methylbutanoyl-CoA + Enzyme N6-(dihydrolipoyl)lysine <=> CoA + [Dihydrolipoyllysine-residue (2-methylpropanoyl)transferase] S-(2-methylbutanoyl)dihydrolipoyllysine (R03174, EC 2.3.1.168). Catalysed by 2-oxoisovalerate dehydrogenase E2 component (dihydrolipoyl transacylase): BH708_09305, BH708_13585.
Links Enzyme N6-(dihydrolipoyl)lysine + 3-Methylbutanoyl-CoA and [Dihydrolipoyllysine-residue (2-methylpropanoyl)transferase] S-(3-methylbutanoyl)dihydrolipoyllysine. 3-Methylbutanoyl-CoA + Enzyme N6-(dihydrolipoyl)lysine <=> CoA + [Dihydrolipoyllysine-residue (2-methylpropanoyl)transferase] S-(3-methylbutanoyl)dihydrolipoyllysine (R04097, EC 2.3.1.168). Catalysed by 2-oxoisovalerate dehydrogenase E2 component (dihydrolipoyl transacylase): BH708_09305, BH708_13585.
2-Oxoglutarate + Thiamin diphosphate => 3-Carboxy-1-hydroxypropyl-ThPP. 2-Oxoglutarate + Thiamin diphosphate <=> 3-Carboxy-1-hydroxypropyl-ThPP + CO2 (R00621, EC 1.2.4.2). Catalysed by multifunctional 2-oxoglutarate metabolism enzyme: kgd (BH708_05725).
3-Carboxy-1-hydroxypropyl-ThPP + Enzyme N6-(lipoyl)lysine <=> [Dihydrolipoyllysine-residue succinyltransferase] S-succinyldihydrolipoyllysine + Thiamin diphosphate (R03316, EC 1.2.4.2). Catalysed by multifunctional 2-oxoglutarate metabolism enzyme: kgd.
Links Thiamin diphosphate + 3-Methyl-2-oxobutanoic acid and 2-Methyl-1-hydroxypropyl-ThPP. 3-Methyl-2-oxobutanoic acid + Thiamin diphosphate <=> 2-Methyl-1-hydroxypropyl-ThPP + CO2 (R07599, EC 1.2.4.4). Catalysed by 2-oxoisovalerate dehydrogenase E1 component subunit alpha: BH708_09315, BH708_13575; 2-oxoisovalerate dehydrogenase E1 component subunit beta: BH708_09310, BH708_13580.
Links 2-Methyl-1-hydroxypropyl-ThPP + Enzyme N6-(lipoyl)lysine and Thiamin diphosphate + [Dihydrolipoyllysine-residue (2-methylpropanoyl)transferase] S-(2-methylpropanoyl)dihydrolipoyllysine. 2-Methyl-1-hydroxypropyl-ThPP + Enzyme N6-(lipoyl)lysine <=> [Dihydrolipoyllysine-residue (2-methylpropanoyl)transferase] S-(2-methylpropanoyl)dihydrolipoyllysine + Thiamin diphosphate (R07600, EC 1.2.4.4). Catalysed by 2-oxoisovalerate dehydrogenase E1 component subunit alpha: BH708_09315, BH708_13575; 2-oxoisovalerate dehydrogenase E1 component subunit beta: BH708_09310, BH708_13580.
Links Thiamin diphosphate + 4-Methyl-2-oxopentanoate and 3-Methyl-1-hydroxybutyl-ThPP. 4-Methyl-2-oxopentanoate + Thiamin diphosphate <=> 3-Methyl-1-hydroxybutyl-ThPP + CO2 (R07601, EC 1.2.4.4). Catalysed by 2-oxoisovalerate dehydrogenase E1 component subunit alpha: BH708_09315, BH708_13575; 2-oxoisovalerate dehydrogenase E1 component subunit beta: BH708_09310, BH708_13580.
Links 3-Methyl-1-hydroxybutyl-ThPP + Enzyme N6-(lipoyl)lysine and Thiamin diphosphate + [Dihydrolipoyllysine-residue (2-methylpropanoyl)transferase] S-(3-methylbutanoyl)dihydrolipoyllysine. 3-Methyl-1-hydroxybutyl-ThPP + Enzyme N6-(lipoyl)lysine <=> [Dihydrolipoyllysine-residue (2-methylpropanoyl)transferase] S-(3-methylbutanoyl)dihydrolipoyllysine + Thiamin diphosphate (R07602, EC 1.2.4.4). Catalysed by 2-oxoisovalerate dehydrogenase E1 component subunit alpha: BH708_09315, BH708_13575; 2-oxoisovalerate dehydrogenase E1 component subunit beta: BH708_09310, BH708_13580.
Links Thiamin diphosphate + (S)-3-Methyl-2-oxopentanoic acid and 2-Methyl-1-hydroxybutyl-ThPP. (S)-3-Methyl-2-oxopentanoic acid + Thiamin diphosphate <=> 2-Methyl-1-hydroxybutyl-ThPP + CO2 (R07603, EC 1.2.4.4). Catalysed by 2-oxoisovalerate dehydrogenase E1 component subunit alpha: BH708_09315, BH708_13575; 2-oxoisovalerate dehydrogenase E1 component subunit beta: BH708_09310, BH708_13580.
Links 2-Methyl-1-hydroxybutyl-ThPP + Enzyme N6-(lipoyl)lysine and Thiamin diphosphate + [Dihydrolipoyllysine-residue (2-methylpropanoyl)transferase] S-(2-methylbutanoyl)dihydrolipoyllysine. 2-Methyl-1-hydroxybutyl-ThPP + Enzyme N6-(lipoyl)lysine <=> [Dihydrolipoyllysine-residue (2-methylpropanoyl)transferase] S-(2-methylbutanoyl)dihydrolipoyllysine + Thiamin diphosphate (R07604, EC 1.2.4.4). Catalysed by 2-oxoisovalerate dehydrogenase E1 component subunit alpha: BH708_09315, BH708_13575; 2-oxoisovalerate dehydrogenase E1 component subunit beta: BH708_09310, BH708_13580.
[Dihydrolipoyllysine-residue succinyltransferase] S-succinyldihydrolipoyllysine => Succinyl-CoA + Enzyme N6-(dihydrolipoyl)lysine. Succinyl-CoA + Enzyme N6-(dihydrolipoyl)lysine <=> CoA + [Dihydrolipoyllysine-residue succinyltransferase] S-succinyldihydrolipoyllysine (R02570, EC 2.3.1.61). Catalysed by multifunctional 2-oxoglutarate metabolism enzyme: kgd.
(R)-Lipoate => Lipoyl-AMP. ATP + (R)-Lipoate <=> Diphosphate + Lipoyl-AMP (R07770, EC 6.3.1.20). Catalysed by lipoate---protein ligase: BH708_18640.
Octanoic acid => [Lipoyl-carrier protein E2]-N6-octanoyl-L-lysine. ATP + Octanoic acid + Lipoyl-carrier protein E2 <=> [Lipoyl-carrier protein E2]-N6-octanoyl-L-lysine + AMP + Diphosphate (R12429, EC 6.3.1.20). Catalysed by lipoate---protein ligase: BH708_18640.
(R)-Lipoate => Lipoylprotein. ATP + (R)-Lipoate + Glycine cleavage system H <=> Lipoylprotein + AMP + Diphosphate (R12433, EC 6.3.1.20). Catalysed by lipoate---protein ligase: BH708_18640.
Dihydrolipoate => Dihydrolipoyl-AMP. ATP + Dihydrolipoate <=> Dihydrolipoyl-AMP + Diphosphate (R12434). Catalysed by lipoate---protein ligase: BH708_18640.
(R)-Lipoate => Enzyme N6-(lipoyl)lysine. ATP + (R)-Lipoate + Lipoyl-carrier protein E2 <=> Enzyme N6-(lipoyl)lysine + AMP + Diphosphate (R12449, EC 6.3.1.20). Catalysed by lipoate---protein ligase: BH708_18640.

## Modules complete in this genome
Glycine cleavage system (M00621)
Pyruvate oxidation, pyruvate => acetyl-CoA (M00307)
